Peroxisome - Streptomyces sp. Go-475
KEGG pathway stpg04146
Organism: Streptomyces sp. Go-475 (Prokaryotes > Bacteria > Actinomycetota > Streptomyces)
Projected from a reference pathway through KEGG orthologs, so not all of it need apply to this organism.
Only part of this genome's gene assignments is listed here.
Class: Cellular Processes > Transport and catabolism

Peroxisomes are essential organelles that play a key role in redox signalling and lipid homeostasis. They contribute to many crucial metabolic processes such as fatty acid oxidation, biosynthesis of ether lipids and free radical detoxification. The biogenesis of peroxisomes starts with the early peroxins PEX3, PEX16 and PEX19 and proceeds via several steps. The import of membrane proteins into peroxisomes needs PEX19 for recognition, targeting and insertion via docking at PEX3. Matrix proteins in the cytosol are recognized by peroxisomal targeting signals (PTS) and transported to the docking complex at the peroxisomal membrane. Peroxisomes' deficiencies lead to severe and often fatal inherited peroxisomal disorders (PD). PDs are usually classified in two groups. The first group is disorders of peroxisome biogenesis which include Zellweger syndrome, and the second group is single peroxisomal enzyme deficiencies.

Genes
- icd (C1703_34995): isocitrate dehydrogenase [K00031; EC 1.1.1.42]
- yngG (C1703_13915): hydroxymethylglutaryl-CoA lyase [K01640; EC 4.1.3.4]
- fldA2 (C1703_34235): alpha-methylacyl-CoA racemase [K01796; EC 5.1.99.4]
- nudC (C1703_26065): NAD+ diphosphatase [K03426; EC 3.6.1.22]
- katA (C1703_00580): catalase [K03781; EC 1.11.1.6]
- bca (C1703_32090): catalase [K03781; EC 1.11.1.6]
- sodF1 (C1703_12950): superoxide dismutase, Fe-Mn family [K04564; EC 1.15.1.1]
